One subsystem of BiGGr 562_13960, a genome-scale metabolic model of Escherichia coli (genome 562.13960): 9 reactions and 9 genes.
The model file names no subsystems; reactions are grouped by the subsystem or pathway that their identifiers have in BiGG, VMH, KEGG or MetaCyc, so a group may be only a fragment of its pathway.

1. cytidine kinase (GTP)
   cytidine + GTP(4-) -> cytidine 5'-monophosphate(2-) + GDP(3-) + hydron  (cytosol)
   Genes: JNBFECAK_02066

2. deoxyuridine phosphorylase
   2'-deoxyuridine + phosphate <-> 2-deoxy-alpha-D-ribose 1-phosphate(2-) + uracil  (cytosol)
   Genes: JNBFECAK_04387 or JNBFECAK_04389

3. purine-nucleoside phosphorylase (Deoxyadenosine)
   2'-deoxyadenosine + phosphate <-> 2-deoxy-alpha-D-ribose 1-phosphate(2-) + adenine  (cytosol)
   Genes: JNBFECAK_04389

4. uridine kinase (ATP:Uridine)
   ATP(4-) + uridine -> ADP(3-) + hydron + uridine 5'-monophosphate(2-)  (cytosol)
   Genes: JNBFECAK_02066

5. Nucleoside triphosphate pyrophosphorylase (gtp)
   GTP(4-) + H2O -> guanosine 5'-monophosphate(2-) + hydron + diphosphate(3-)  (cytosol)
   Genes: JNBFECAK_00096 or JNBFECAK_02774

6. ADPribose diphosphatase
   ADP-D-ribose(2-) + H2O -> adenosine 5'-monophosphate(2-) + 2 hydron + D-ribofuranose 5-phosphate(2-)  (cytosol)
   Genes: JNBFECAK_03381 or JNBFECAK_03021

7. Nucleoside triphosphate pyrophosphorylase (itp)
   H2O + ITP(4-) -> hydron + IMP(2-) + diphosphate(3-)  (cytosol)
   Genes: JNBFECAK_02944

8. Nucleoside triphosphate pyrophosphorylase (xtp)
   H2O + XTP(4-) -> hydron + diphosphate(3-) + 5'-xanthylate(2-)  (cytosol)
   Genes: JNBFECAK_02944

9. pyridoxamine kinase
   ATP(4-) + pyridoxaminium(1+) -> ADP(3-) + hydron + pyridoxamine 5'-phosphate(1-)  (cytosol)
   Genes: JNBFECAK_02422

Subsystem: Nucleotide Metabolism